One subsystem of NCI_H226 (SysBioChalmers/EnzymeConstrained_humanModels), a genome-scale metabolic model of Homo sapiens: 24 reactions and 11 genes.

1. HMR_0010, EC 3.1.1.23
   1-acylglycerol-VLDL pool + H2O → fatty acid-LD-TG1 pool + glycerol  (cytosol)
   Genes: MGLL or ABHD12 or ABHD6

2. HMR_0031
   0.19 1,2-diacylglycerol-LD-TAG pool + 0.0014 1-acyl-PE pool + 0.0024 1-radyl-2-acyl-sn-glycero-3-phosphocholine + 0.0006 2-lysolecithin pool + 0.005 cholesterol + 0.34 cholesterol-ester pool + 0.005 fatty acid-LD-TG1 pool + 0.0008 O-1-alk-1-enyl-2-acyl-sn-glycero-3-phosphoethanolamine + 0.0092 PC-LD pool + 0.0034 PE-LD pool + 0.0016 PI pool + 0.0002 PS-LD pool + 0.0004 SM pool + 0.44 TAG-LD pool → lipid droplet  (cytosol)
   Genes: PLIN3 or BSCL2 or FITM2

3. HMR_0032
   lipid droplet → 0.19 1,2-diacylglycerol-LD-TAG pool + 0.0014 1-acyl-PE pool + 0.0024 1-radyl-2-acyl-sn-glycero-3-phosphocholine + 0.0006 2-lysolecithin pool + 0.005 cholesterol + 0.34 cholesterol-ester pool + 0.005 fatty acid-LD-TG1 pool + 0.0008 O-1-alk-1-enyl-2-acyl-sn-glycero-3-phosphoethanolamine + 0.0092 PC-LD pool + 0.0034 PE-LD pool + 0.0016 PI pool + 0.0002 PS-LD pool + 0.0004 SM pool + 0.44 TAG-LD pool  (cytosol)
   Genes: PRKACA or PRKACB or PPP1CA or PPP1CC or PPP1CB

4. HMR_0545
   0.0001 (10Z)-heptadecenoyl-CoA + 0.0001 (11Z)-docosenoyl-CoA + 0.0001 (11Z)-eicosenoyl-CoA + 0.0001 (11Z,14Z)-eicosadienoyl-CoA + 0.0001 (11Z,14Z,17Z)-eicosatrienoyl-CoA + 0.0001 (13Z)-docosenoyl-CoA + 0.0001 (13Z)-eicosenoyl-CoA + 0.0001 (13Z)-octadecenoyl-CoA + 0.0001 (13Z,16Z)-docosadienoyl-CoA + 0.0001 (15Z)-tetracosenoyl-CoA + 0.0008 (4Z,7Z,10Z,13Z,16Z)-docosapentaenoyl-CoA + 0.0268 (4Z,7Z,10Z,13Z,16Z,19Z)-docosahexaenoyl-CoA + 0.0001 (5Z,8Z,11Z)-eicosatrienoyl-CoA + 0.0068 (5Z,8Z,11Z,14Z,17Z)-eicosapentaenoyl-CoA + 0.0001 (6Z,9Z)-octadecadienoyl-CoA + 0.0024 (6Z,9Z,12Z,15Z)-octadecatetraenoyl-CoA + 0.0001 (6Z,9Z,12Z,15Z,18Z)-tetracosapentaenoyl-CoA + 0.0001 (6Z,9Z,12Z,15Z,18Z,21Z)-tetracosahexaenoyl-CoA + 0.0001 (7Z)-octadecenoyl-CoA + 0.0001 (7Z)-tetradecenoyl-CoA + 0.0008 (7Z,10Z,13Z,16Z)-docosatetraenoyl-CoA + 0.0053 (7Z,10Z,13Z,16Z,19Z)-docosapentaenoyl-CoA + 0.0001 (8Z,11Z)-eicosadienoyl-CoA + 0.0001 (8Z,11Z,14Z,17Z)-eicosatetraenoyl-CoA + 0.0001 (9E)-octadecenoyl-CoA + 0.0001 (9E)-tetradecenoyl-CoA + 0.0001 (9Z,12Z,15Z,18Z)-tetracosatetraenoyl-CoA + 0.0001 (9Z,12Z,15Z,18Z,21Z)-tetracosapentaenoyl-CoA + 0.0001 10,13,16,19-docosatetraenoyl-CoA + 0.0001 10,13,16-docosatrienoyl-CoA + 0.0001 12,15,18,21-tetracosatetraenoyl-CoA + 0.0001 13,16,19-docosatrienoyl-CoA + 0.0001 5-tetradecenoyl-CoA + 0.0288 7-hexadecenoyl-CoA + 0.0001 9-eicosenoyl-CoA + 0.0001 9-heptadecenoyl-CoA + 0.0544 arachidonyl-CoA + 0.0241 cis-vaccenoyl-CoA + 0.0091 dihomo-gamma-linolenoyl-CoA + 0.0001 docosanoyl-CoA + 0.0001 eicosanoyl-CoA + 0.0048 gamma-linolenoyl-CoA + 0.0001 heneicosanoyl-CoA + 0.0001 heptadecanoyl-CoA + 0.0001 hexacosanoyl-CoA + 0.0001 hexacosenoyl-CoA + 0.0001 lauroyl-CoA + 0.0031 linolenoyl-CoA + 0.16 linoleoyl-CoA + 0.0174 myristoyl-CoA + 0.0001 nonadecanoyl-CoA + 0.2632 oleoyl-CoA + 0.0001 palmitoleoyl-CoA + 0.27 palmitoyl-CoA + 0.0001 pentadecanoyl-CoA + 0.118 stearoyl-CoA + 0.0001 tetracosanoyl-CoA + 0.0001 tricosanoyl-CoA + 0.0001 tridecanoyl-CoA → acyl-CoA-CL pool  (cytosol)
   Evidence: PMID 1550861

5. HMR_0546
   0.0001 (10Z)-heptadecenoyl-CoA + 0.0001 (11Z)-docosenoyl-CoA + 0.0001 (11Z)-eicosenoyl-CoA + 0.0001 (11Z,14Z)-eicosadienoyl-CoA + 0.0001 (11Z,14Z,17Z)-eicosatrienoyl-CoA + 0.0001 (13Z)-docosenoyl-CoA + 0.0001 (13Z)-eicosenoyl-CoA + 0.0001 (13Z)-octadecenoyl-CoA + 0.0001 (13Z,16Z)-docosadienoyl-CoA + 0.0001 (15Z)-tetracosenoyl-CoA + 0.0016 (4Z,7Z,10Z,13Z,16Z)-docosapentaenoyl-CoA + 0.0081 (4Z,7Z,10Z,13Z,16Z,19Z)-docosahexaenoyl-CoA + 0.0001 (5Z,8Z,11Z)-eicosatrienoyl-CoA + 0.0003 (5Z,8Z,11Z,14Z,17Z)-eicosapentaenoyl-CoA + 0.0001 (6Z,9Z)-octadecadienoyl-CoA + 0.0025 (6Z,9Z,12Z,15Z)-octadecatetraenoyl-CoA + 0.0001 (6Z,9Z,12Z,15Z,18Z)-tetracosapentaenoyl-CoA + 0.0001 (6Z,9Z,12Z,15Z,18Z,21Z)-tetracosahexaenoyl-CoA + 0.0001 (7Z)-octadecenoyl-CoA + 0.0001 (7Z)-tetradecenoyl-CoA + 0.0032 (7Z,10Z,13Z,16Z)-docosatetraenoyl-CoA + 0.0018 (7Z,10Z,13Z,16Z,19Z)-docosapentaenoyl-CoA + 0.0001 (8Z,11Z)-eicosadienoyl-CoA + 0.0001 (8Z,11Z,14Z,17Z)-eicosatetraenoyl-CoA + 0.0001 (9E)-octadecenoyl-CoA + 0.0001 (9E)-tetradecenoyl-CoA + 0.0001 (9Z,12Z,15Z,18Z)-tetracosatetraenoyl-CoA + 0.0001 (9Z,12Z,15Z,18Z,21Z)-tetracosapentaenoyl-CoA + 0.0001 10,13,16,19-docosatetraenoyl-CoA + 0.0001 10,13,16-docosatrienoyl-CoA + 0.0001 12,15,18,21-tetracosatetraenoyl-CoA + 0.0001 13,16,19-docosatrienoyl-CoA + 0.0001 5-tetradecenoyl-CoA + 0.0229 7-hexadecenoyl-CoA + 0.0001 9-eicosenoyl-CoA + 0.0001 9-heptadecenoyl-CoA + 0.0521 arachidonyl-CoA + 0.0217 cis-vaccenoyl-CoA + 0.0023 dihomo-gamma-linolenoyl-CoA + 0.0001 docosanoyl-CoA + 0.0001 eicosanoyl-CoA + 0.003 gamma-linolenoyl-CoA + 0.0001 heneicosanoyl-CoA + 0.0001 heptadecanoyl-CoA + 0.0001 hexacosanoyl-CoA + 0.0001 hexacosenoyl-CoA + 0.0001 lauroyl-CoA + 0.0119 linolenoyl-CoA + 0.281 linoleoyl-CoA + 0.0024 myristoyl-CoA + 0.0001 nonadecanoyl-CoA + 0.4226 oleoyl-CoA + 0.0001 palmitoleoyl-CoA + 0.12 palmitoyl-CoA + 0.0001 pentadecanoyl-CoA + 0.0384 stearoyl-CoA + 0.0001 tetracosanoyl-CoA + 0.0001 tricosanoyl-CoA + 0.0001 tridecanoyl-CoA → acyl-CoA-LD-TG2 pool  (cytosol)
   Evidence: PMID 16137923

6. HMR_0547
   0.0001 (10Z)-heptadecenoyl-CoA + 0.0001 (11Z)-docosenoyl-CoA + 0.0001 (11Z)-eicosenoyl-CoA + 0.0001 (11Z,14Z)-eicosadienoyl-CoA + 0.0001 (11Z,14Z,17Z)-eicosatrienoyl-CoA + 0.0001 (13Z)-docosenoyl-CoA + 0.0001 (13Z)-eicosenoyl-CoA + 0.0001 (13Z)-octadecenoyl-CoA + 0.0001 (13Z,16Z)-docosadienoyl-CoA + 0.0001 (15Z)-tetracosenoyl-CoA + 0.0011 (4Z,7Z,10Z,13Z,16Z)-docosapentaenoyl-CoA + 0.0221 (4Z,7Z,10Z,13Z,16Z,19Z)-docosahexaenoyl-CoA + 0.0001 (5Z,8Z,11Z)-eicosatrienoyl-CoA + 0.0035 (5Z,8Z,11Z,14Z,17Z)-eicosapentaenoyl-CoA + 0.0001 (6Z,9Z)-octadecadienoyl-CoA + 0.0026 (6Z,9Z,12Z,15Z)-octadecatetraenoyl-CoA + 0.0001 (6Z,9Z,12Z,15Z,18Z)-tetracosapentaenoyl-CoA + 0.0001 (6Z,9Z,12Z,15Z,18Z,21Z)-tetracosahexaenoyl-CoA + 0.0001 (7Z)-octadecenoyl-CoA + 0.0001 (7Z)-tetradecenoyl-CoA + 0.0022 (7Z,10Z,13Z,16Z)-docosatetraenoyl-CoA + 0.0038 (7Z,10Z,13Z,16Z,19Z)-docosapentaenoyl-CoA + 0.0001 (8Z,11Z)-eicosadienoyl-CoA + 0.0001 (8Z,11Z,14Z,17Z)-eicosatetraenoyl-CoA + 0.0001 (9E)-octadecenoyl-CoA + 0.0001 (9E)-tetradecenoyl-CoA + 0.0001 (9Z,12Z,15Z,18Z)-tetracosatetraenoyl-CoA + 0.0001 (9Z,12Z,15Z,18Z,21Z)-tetracosapentaenoyl-CoA + 0.0001 10,13,16,19-docosatetraenoyl-CoA + 0.0001 10,13,16-docosatrienoyl-CoA + 0.0001 12,15,18,21-tetracosatetraenoyl-CoA + 0.0001 13,16,19-docosatrienoyl-CoA + 0.0001 5-tetradecenoyl-CoA + 0.014 7-hexadecenoyl-CoA + 0.0001 9-eicosenoyl-CoA + 0.0001 9-heptadecenoyl-CoA + 0.0264 arachidonyl-CoA + 0.0194 cis-vaccenoyl-CoA + 0.0141 dihomo-gamma-linolenoyl-CoA + 0.0001 docosanoyl-CoA + 0.0001 eicosanoyl-CoA + 0.0081 gamma-linolenoyl-CoA + 0.0001 heneicosanoyl-CoA + 0.0001 heptadecanoyl-CoA + 0.0001 hexacosanoyl-CoA + 0.0001 hexacosenoyl-CoA + 0.0001 lauroyl-CoA + 0.0023 linolenoyl-CoA + 0.278 linoleoyl-CoA + 0.003 myristoyl-CoA + 0.0001 nonadecanoyl-CoA + 0.4519 oleoyl-CoA + 0.0001 palmitoleoyl-CoA + 0.0849 palmitoyl-CoA + 0.0001 pentadecanoyl-CoA + 0.0584 stearoyl-CoA + 0.0001 tetracosanoyl-CoA + 0.0001 tricosanoyl-CoA + 0.0001 tridecanoyl-CoA → acyl-CoA-LD-TG3 pool  (cytosol)
   Evidence: PMID 16137924

7. HMR_0548
   0.0005 (10Z)-heptadecenoyl-CoA + 0.0005 (11Z)-docosenoyl-CoA + 0.0005 (11Z)-eicosenoyl-CoA + 0.0005 (11Z,14Z)-eicosadienoyl-CoA + 0.0005 (11Z,14Z,17Z)-eicosatrienoyl-CoA + 0.0005 (13Z)-docosenoyl-CoA + 0.0005 (13Z)-eicosenoyl-CoA + 0.0005 (13Z)-octadecenoyl-CoA + 0.0005 (13Z,16Z)-docosadienoyl-CoA + 0.0005 (15Z)-tetracosenoyl-CoA + 0.0039 (4Z,7Z,10Z,13Z,16Z)-docosapentaenoyl-CoA + 0.0252 (4Z,7Z,10Z,13Z,16Z,19Z)-docosahexaenoyl-CoA + 0.0005 (5Z,8Z,11Z)-eicosatrienoyl-CoA + 0.0109 (5Z,8Z,11Z,14Z,17Z)-eicosapentaenoyl-CoA + 0.0005 (6Z,9Z)-octadecadienoyl-CoA + 0.0026 (6Z,9Z,12Z,15Z)-octadecatetraenoyl-CoA + 0.0005 (6Z,9Z,12Z,15Z,18Z)-tetracosapentaenoyl-CoA + 0.0005 (6Z,9Z,12Z,15Z,18Z,21Z)-tetracosahexaenoyl-CoA + 0.0005 (7Z)-octadecenoyl-CoA + 0.0005 (7Z)-tetradecenoyl-CoA + 0.0011 (7Z,10Z,13Z,16Z)-docosatetraenoyl-CoA + 0.0056 (7Z,10Z,13Z,16Z,19Z)-docosapentaenoyl-CoA + 0.0005 (8Z,11Z)-eicosadienoyl-CoA + 0.0178 (8Z,11Z,14Z,17Z)-eicosatetraenoyl-CoA + 0.0005 (9E)-octadecenoyl-CoA + 0.0005 (9E)-tetradecenoyl-CoA + 0.0005 (9Z,12Z,15Z,18Z)-tetracosatetraenoyl-CoA + 0.0005 (9Z,12Z,15Z,18Z,21Z)-tetracosapentaenoyl-CoA + 0.0005 10,13,16,19-docosatetraenoyl-CoA + 0.0005 10,13,16-docosatrienoyl-CoA + 0.0005 12,15,18,21-tetracosatetraenoyl-CoA + 0.0005 13,16,19-docosatrienoyl-CoA + 0.0005 5-tetradecenoyl-CoA + 0.0105 7-hexadecenoyl-CoA + 0.0005 9-eicosenoyl-CoA + 0.0005 9-heptadecenoyl-CoA + 0.0709 arachidonyl-CoA + 0.0271 cis-vaccenoyl-CoA + 0.0228 dihomo-gamma-linolenoyl-CoA + 0.0005 docosanoyl-CoA + 0.0005 eicosanoyl-CoA + 0.0036 gamma-linolenoyl-CoA + 0.0005 heneicosanoyl-CoA + 0.0005 heptadecanoyl-CoA + 0.0005 hexacosanoyl-CoA + 0.0005 hexacosenoyl-CoA + 0.0005 lauroyl-CoA + 0.0047 linolenoyl-CoA + 0.2479 linoleoyl-CoA + 0.0054 myristoyl-CoA + 0.0005 nonadecanoyl-CoA + 0.1143 oleoyl-CoA + 0.0005 palmitoleoyl-CoA + 0.2781 palmitoyl-CoA + 0.0005 pentadecanoyl-CoA + 0.1271 stearoyl-CoA + 0.0005 tetracosanoyl-CoA + 0.0005 tricosanoyl-CoA + 0.0005 tridecanoyl-CoA → acyl-CoA-LD-PC pool  (cytosol)
   Evidence: PMID 16137925

8. HMR_0549
   0.0005 (10Z)-heptadecenoyl-CoA + 0.0005 (11Z)-docosenoyl-CoA + 0.0005 (11Z)-eicosenoyl-CoA + 0.0005 (11Z,14Z)-eicosadienoyl-CoA + 0.0005 (11Z,14Z,17Z)-eicosatrienoyl-CoA + 0.0005 (13Z)-docosenoyl-CoA + 0.0005 (13Z)-eicosenoyl-CoA + 0.0005 (13Z)-octadecenoyl-CoA + 0.0005 (13Z,16Z)-docosadienoyl-CoA + 0.0005 (15Z)-tetracosenoyl-CoA + 0.0052 (4Z,7Z,10Z,13Z,16Z)-docosapentaenoyl-CoA + 0.0459 (4Z,7Z,10Z,13Z,16Z,19Z)-docosahexaenoyl-CoA + 0.0005 (5Z,8Z,11Z)-eicosatrienoyl-CoA + 0.0221 (5Z,8Z,11Z,14Z,17Z)-eicosapentaenoyl-CoA + 0.0005 (6Z,9Z)-octadecadienoyl-CoA + 0.0025 (6Z,9Z,12Z,15Z)-octadecatetraenoyl-CoA + 0.0005 (6Z,9Z,12Z,15Z,18Z)-tetracosapentaenoyl-CoA + 0.0005 (6Z,9Z,12Z,15Z,18Z,21Z)-tetracosahexaenoyl-CoA + 0.0005 (7Z)-octadecenoyl-CoA + 0.0005 (7Z)-tetradecenoyl-CoA + 0.0007 (7Z,10Z,13Z,16Z)-docosatetraenoyl-CoA + 0.0067 (7Z,10Z,13Z,16Z,19Z)-docosapentaenoyl-CoA + 0.0005 (8Z,11Z)-eicosadienoyl-CoA + 0.0163 (8Z,11Z,14Z,17Z)-eicosatetraenoyl-CoA + 0.0005 (9E)-octadecenoyl-CoA + 0.0005 (9E)-tetradecenoyl-CoA + 0.0005 (9Z,12Z,15Z,18Z)-tetracosatetraenoyl-CoA + 0.0005 (9Z,12Z,15Z,18Z,21Z)-tetracosapentaenoyl-CoA + 0.0005 10,13,16,19-docosatetraenoyl-CoA + 0.0005 10,13,16-docosatrienoyl-CoA + 0.0005 12,15,18,21-tetracosatetraenoyl-CoA + 0.0005 13,16,19-docosatrienoyl-CoA + 0.0005 5-tetradecenoyl-CoA + 0.0327 7-hexadecenoyl-CoA + 0.0005 9-eicosenoyl-CoA + 0.0005 9-heptadecenoyl-CoA + 0.2125 arachidonyl-CoA + 0.0285 cis-vaccenoyl-CoA + 0.0411 dihomo-gamma-linolenoyl-CoA + 0.0005 docosanoyl-CoA + 0.0005 eicosanoyl-CoA + 0.0011 gamma-linolenoyl-CoA + 0.0005 heneicosanoyl-CoA + 0.0005 heptadecanoyl-CoA + 0.0005 hexacosanoyl-CoA + 0.0005 hexacosenoyl-CoA + 0.0005 lauroyl-CoA + 0.0166 linolenoyl-CoA + 0.1312 linoleoyl-CoA + 0.0319 myristoyl-CoA + 0.0005 nonadecanoyl-CoA + 0.0619 oleoyl-CoA + 0.0005 palmitoleoyl-CoA + 0.1243 palmitoyl-CoA + 0.0005 pentadecanoyl-CoA + 0.1983 stearoyl-CoA + 0.0005 tetracosanoyl-CoA + 0.0005 tricosanoyl-CoA + 0.0005 tridecanoyl-CoA → acyl-CoA-LD-PE pool  (cytosol)
   Evidence: PMID 16137926

9. HMR_0550
   0.0005 (10Z)-heptadecenoyl-CoA + 0.0005 (11Z)-docosenoyl-CoA + 0.0005 (11Z)-eicosenoyl-CoA + 0.0005 (11Z,14Z)-eicosadienoyl-CoA + 0.0005 (11Z,14Z,17Z)-eicosatrienoyl-CoA + 0.0005 (13Z)-docosenoyl-CoA + 0.0005 (13Z)-eicosenoyl-CoA + 0.0005 (13Z)-octadecenoyl-CoA + 0.0005 (13Z,16Z)-docosadienoyl-CoA + 0.0005 (15Z)-tetracosenoyl-CoA + 0.0055 (4Z,7Z,10Z,13Z,16Z)-docosapentaenoyl-CoA + 0.0931 (4Z,7Z,10Z,13Z,16Z,19Z)-docosahexaenoyl-CoA + 0.0005 (5Z,8Z,11Z)-eicosatrienoyl-CoA + 0.0286 (5Z,8Z,11Z,14Z,17Z)-eicosapentaenoyl-CoA + 0.0005 (6Z,9Z)-octadecadienoyl-CoA + 0.0025 (6Z,9Z,12Z,15Z)-octadecatetraenoyl-CoA + 0.0005 (6Z,9Z,12Z,15Z,18Z)-tetracosapentaenoyl-CoA + 0.0005 (6Z,9Z,12Z,15Z,18Z,21Z)-tetracosahexaenoyl-CoA + 0.0005 (7Z)-octadecenoyl-CoA + 0.0005 (7Z)-tetradecenoyl-CoA + 0.0043 (7Z,10Z,13Z,16Z)-docosatetraenoyl-CoA + 0.0329 (7Z,10Z,13Z,16Z,19Z)-docosapentaenoyl-CoA + 0.0005 (8Z,11Z)-eicosadienoyl-CoA + 0.0174 (8Z,11Z,14Z,17Z)-eicosatetraenoyl-CoA + 0.0005 (9E)-octadecenoyl-CoA + 0.0005 (9E)-tetradecenoyl-CoA + 0.0005 (9Z,12Z,15Z,18Z)-tetracosatetraenoyl-CoA + 0.0005 (9Z,12Z,15Z,18Z,21Z)-tetracosapentaenoyl-CoA + 0.0005 10,13,16,19-docosatetraenoyl-CoA + 0.0005 10,13,16-docosatrienoyl-CoA + 0.0005 12,15,18,21-tetracosatetraenoyl-CoA + 0.0005 13,16,19-docosatrienoyl-CoA + 0.0005 5-tetradecenoyl-CoA + 0.0058 7-hexadecenoyl-CoA + 0.0005 9-eicosenoyl-CoA + 0.0005 9-heptadecenoyl-CoA + 0.2005 arachidonyl-CoA + 0.0131 cis-vaccenoyl-CoA + 0.0089 dihomo-gamma-linolenoyl-CoA + 0.0005 docosanoyl-CoA + 0.0005 eicosanoyl-CoA + 0.0011 gamma-linolenoyl-CoA + 0.0005 heneicosanoyl-CoA + 0.0005 heptadecanoyl-CoA + 0.0005 hexacosanoyl-CoA + 0.0005 hexacosenoyl-CoA + 0.0005 lauroyl-CoA + 0.0035 linolenoyl-CoA + 0.0177 linoleoyl-CoA + 0.0055 myristoyl-CoA + 0.0005 nonadecanoyl-CoA + 0.0323 oleoyl-CoA + 0.0005 palmitoleoyl-CoA + 0.0337 palmitoyl-CoA + 0.0005 pentadecanoyl-CoA + 0.4731 stearoyl-CoA + 0.0005 tetracosanoyl-CoA + 0.0005 tricosanoyl-CoA + 0.0005 tridecanoyl-CoA → acyl-CoA-LD-PS pool  (cytosol)
   Evidence: PMID 16137927

10. HMR_0551
   0.0005 (10Z)-heptadecenoyl-CoA + 0.0005 (11Z)-docosenoyl-CoA + 0.0005 (11Z)-eicosenoyl-CoA + 0.0005 (11Z,14Z)-eicosadienoyl-CoA + 0.0005 (11Z,14Z,17Z)-eicosatrienoyl-CoA + 0.0005 (13Z)-docosenoyl-CoA + 0.0005 (13Z)-eicosenoyl-CoA + 0.0005 (13Z)-octadecenoyl-CoA + 0.0005 (13Z,16Z)-docosadienoyl-CoA + 0.0005 (15Z)-tetracosenoyl-CoA + 0.0124 (4Z,7Z,10Z,13Z,16Z)-docosapentaenoyl-CoA + 0.0269 (4Z,7Z,10Z,13Z,16Z,19Z)-docosahexaenoyl-CoA + 0.0005 (5Z,8Z,11Z)-eicosatrienoyl-CoA + 0.0043 (5Z,8Z,11Z,14Z,17Z)-eicosapentaenoyl-CoA + 0.0005 (6Z,9Z)-octadecadienoyl-CoA + 0.0027 (6Z,9Z,12Z,15Z)-octadecatetraenoyl-CoA + 0.0005 (6Z,9Z,12Z,15Z,18Z)-tetracosapentaenoyl-CoA + 0.0005 (6Z,9Z,12Z,15Z,18Z,21Z)-tetracosahexaenoyl-CoA + 0.0005 (7Z)-octadecenoyl-CoA + 0.0005 (7Z)-tetradecenoyl-CoA + 0.0031 (7Z,10Z,13Z,16Z)-docosatetraenoyl-CoA + 0.0101 (7Z,10Z,13Z,16Z,19Z)-docosapentaenoyl-CoA + 0.0005 (8Z,11Z)-eicosadienoyl-CoA + 0.0179 (8Z,11Z,14Z,17Z)-eicosatetraenoyl-CoA + 0.0005 (9E)-octadecenoyl-CoA + 0.0005 (9E)-tetradecenoyl-CoA + 0.0005 (9Z,12Z,15Z,18Z)-tetracosatetraenoyl-CoA + 0.0005 (9Z,12Z,15Z,18Z,21Z)-tetracosapentaenoyl-CoA + 0.0005 10,13,16,19-docosatetraenoyl-CoA + 0.0005 10,13,16-docosatrienoyl-CoA + 0.0005 12,15,18,21-tetracosatetraenoyl-CoA + 0.0005 13,16,19-docosatrienoyl-CoA + 0.0005 5-tetradecenoyl-CoA + 0.0053 7-hexadecenoyl-CoA + 0.0005 9-eicosenoyl-CoA + 0.0005 9-heptadecenoyl-CoA + 0.2118 arachidonyl-CoA + 0.0266 cis-vaccenoyl-CoA + 0.0228 dihomo-gamma-linolenoyl-CoA + 0.0005 docosanoyl-CoA + 0.0005 eicosanoyl-CoA + 0.0012 gamma-linolenoyl-CoA + 0.0005 heneicosanoyl-CoA + 0.0005 heptadecanoyl-CoA + 0.0005 hexacosanoyl-CoA + 0.0005 hexacosenoyl-CoA + 0.0005 lauroyl-CoA + 0.0019 linolenoyl-CoA + 0.0678 linoleoyl-CoA + 0.0056 myristoyl-CoA + 0.0005 nonadecanoyl-CoA + 0.136 oleoyl-CoA + 0.0005 palmitoleoyl-CoA + 0.0678 palmitoyl-CoA + 0.0005 pentadecanoyl-CoA + 0.3553 stearoyl-CoA + 0.0005 tetracosanoyl-CoA + 0.0005 tricosanoyl-CoA + 0.0005 tridecanoyl-CoA → acyl-CoA-LD-PI pool  (cytosol)
   Evidence: PMID 16137928

11. HMR_0553
   0.0001 (10Z)-heptadecenoyl-CoA + 0.0001 (11Z)-docosenoyl-CoA + 0.0001 (11Z)-eicosenoyl-CoA + 0.0001 (11Z,14Z)-eicosadienoyl-CoA + 0.0001 (11Z,14Z,17Z)-eicosatrienoyl-CoA + 0.0001 (13Z)-docosenoyl-CoA + 0.0001 (13Z)-eicosenoyl-CoA + 0.0001 (13Z)-octadecenoyl-CoA + 0.0001 (13Z,16Z)-docosadienoyl-CoA + 0.0001 (15Z)-tetracosenoyl-CoA + 0.0016 (4Z,7Z,10Z,13Z,16Z)-docosapentaenoyl-CoA + 0.0081 (4Z,7Z,10Z,13Z,16Z,19Z)-docosahexaenoyl-CoA + 0.0001 (5Z,8Z,11Z)-eicosatrienoyl-CoA + 0.0003 (5Z,8Z,11Z,14Z,17Z)-eicosapentaenoyl-CoA + 0.0001 (6Z,9Z)-octadecadienoyl-CoA + 0.0025 (6Z,9Z,12Z,15Z)-octadecatetraenoyl-CoA + 0.0001 (6Z,9Z,12Z,15Z,18Z)-tetracosapentaenoyl-CoA + 0.0001 (6Z,9Z,12Z,15Z,18Z,21Z)-tetracosahexaenoyl-CoA + 0.0001 (7Z)-octadecenoyl-CoA + 0.0001 (7Z)-tetradecenoyl-CoA + 0.0032 (7Z,10Z,13Z,16Z)-docosatetraenoyl-CoA + 0.0018 (7Z,10Z,13Z,16Z,19Z)-docosapentaenoyl-CoA + 0.0001 (8Z,11Z)-eicosadienoyl-CoA + 0.0001 (8Z,11Z,14Z,17Z)-eicosatetraenoyl-CoA + 0.0001 (9E)-octadecenoyl-CoA + 0.0001 (9E)-tetradecenoyl-CoA + 0.0001 (9Z,12Z,15Z,18Z)-tetracosatetraenoyl-CoA + 0.0001 (9Z,12Z,15Z,18Z,21Z)-tetracosapentaenoyl-CoA + 0.0001 10,13,16,19-docosatetraenoyl-CoA + 0.0001 10,13,16-docosatrienoyl-CoA + 0.0001 12,15,18,21-tetracosatetraenoyl-CoA + 0.0001 13,16,19-docosatrienoyl-CoA + 0.0001 5-tetradecenoyl-CoA + 0.0229 7-hexadecenoyl-CoA + 0.0001 9-eicosenoyl-CoA + 0.0001 9-heptadecenoyl-CoA + 0.0521 arachidonyl-CoA + 0.0217 cis-vaccenoyl-CoA + 0.0023 dihomo-gamma-linolenoyl-CoA + 0.0001 docosanoyl-CoA + 0.0001 eicosanoyl-CoA + 0.003 gamma-linolenoyl-CoA + 0.0001 heneicosanoyl-CoA + 0.0001 heptadecanoyl-CoA + 0.0001 hexacosanoyl-CoA + 0.0001 hexacosenoyl-CoA + 0.0001 lauroyl-CoA + 0.0119 linolenoyl-CoA + 0.281 linoleoyl-CoA + 0.0024 myristoyl-CoA + 0.0001 nonadecanoyl-CoA + 0.4226 oleoyl-CoA + 0.0001 palmitoleoyl-CoA + 0.12 palmitoyl-CoA + 0.0001 pentadecanoyl-CoA + 0.0384 stearoyl-CoA + 0.0001 tetracosanoyl-CoA + 0.0001 tricosanoyl-CoA + 0.0001 tridecanoyl-CoA → acyl-CoA-bile-PC pool  (cytosol)
   Evidence: PMID 3111757

12. HMR_0559
   0.0005 1-acylglycerol-3P-10,13,16,19-doco + 0.0005 1-acylglycerol-3P-10,13,16-docosa + 0.0005 1-acylglycerol-3P-10-heptade + 0.0005 1-acylglycerol-3P-11,14,17-eico + 0.0005 1-acylglycerol-3P-11,14-eicosa + 0.0005 1-acylglycerol-3P-11-docose + 0.0005 1-acylglycerol-3P-11-eico + 0.0005 1-acylglycerol-3P-12,15,18,21-tetra + 0.0005 1-acylglycerol-3P-13,16,19-doco + 0.0005 1-acylglycerol-3P-13,16-docosa + 0.0005 1-acylglycerol-3P-13-docose + 0.0005 1-acylglycerol-3P-13-eicose + 0.0005 1-acylglycerol-3P-13-octade + 0.0005 1-acylglycerol-3P-15-tetra + 0.0269 1-acylglycerol-3P-4,7,10,13,16,19-doco + 0.0124 1-acylglycerol-3P-4,7,10,13,16-docosa + 0.0043 1-acylglycerol-3P-5,8,11,14,17-eico + 0.0005 1-acylglycerol-3P-5,8,11-eico + 0.0005 1-acylglycerol-3P-5-tetrade + 0.0005 1-acylglycerol-3P-6,9,12,15,18,21-tetra + 0.0005 1-acylglycerol-3P-6,9,12,15,18-tetraco + 0.0027 1-acylglycerol-3P-6,9,12,15-octa + 0.0005 1-acylglycerol-3P-6,9-octa + 0.0101 1-acylglycerol-3P-7,10,13,16,19-docosa + 0.0031 1-acylglycerol-3P-7,10,13,16-docosa + 0.0053 1-acylglycerol-3P-7-hexade + 0.0005 1-acylglycerol-3P-7-octade + 0.0005 1-acylglycerol-3P-7-tetrade + 0.0179 1-acylglycerol-3P-8,11,14,17-eico + 0.0005 1-acylglycerol-3P-8,11-eico + 0.0005 1-acylglycerol-3P-9,12,15,18,21-tetra + 0.0005 1-acylglycerol-3P-9,12,15,18-tetraco + 0.0005 1-acylglycerol-3P-9-eicose + 0.0005 1-acylglycerol-3P-9-heptade + 0.0005 1-acylglycerol-3P-9-octade + 0.0005 1-acylglycerol-3P-9-tetrade + 0.2118 1-acylglycerol-3P-arach + 0.0266 1-acylglycerol-3P-cis-vac + 0.0228 1-acylglycerol-3P-dihomo-gamma + 0.0005 1-acylglycerol-3P-docosa + 0.0005 1-acylglycerol-3P-eico + 0.0012 1-acylglycerol-3P-gamma-lin + 0.0005 1-acylglycerol-3P-heneico + 0.0005 1-acylglycerol-3P-heptade + 0.0005 1-acylglycerol-3P-hexacosa + 0.0005 1-acylglycerol-3P-hexecose + 0.0005 1-acylglycerol-3P-laur + 0.0678 1-acylglycerol-3P-lin + 0.0019 1-acylglycerol-3P-linolen + 0.0056 1-acylglycerol-3P-myrist + 0.0005 1-acylglycerol-3P-nanode + 0.136 1-acylglycerol-3P-ol + 0.0678 1-acylglycerol-3P-palm + 0.0005 1-acylglycerol-3P-palmn + 0.0005 1-acylglycerol-3P-pentade + 0.3553 1-acylglycerol-3P-stea + 0.0005 1-acylglycerol-3P-tetraco + 0.0005 1-acylglycerol-3P-trico + 0.0005 1-acylglycerol-3P-tridec → 1-acylglycerol-3P-LD-PI pool  (cytosol)
   Evidence: PMID 16137927

13. HMR_0560
   0.002 1-acylglycerol-3P-10,13,16,19-doco + 0.002 1-acylglycerol-3P-10,13,16-docosa + 0.002 1-acylglycerol-3P-10-heptade + 0.002 1-acylglycerol-3P-11,14,17-eico + 0.002 1-acylglycerol-3P-11,14-eicosa + 0.002 1-acylglycerol-3P-11-docose + 0.002 1-acylglycerol-3P-11-eico + 0.002 1-acylglycerol-3P-12,15,18,21-tetra + 0.002 1-acylglycerol-3P-13,16,19-doco + 0.002 1-acylglycerol-3P-13,16-docosa + 0.002 1-acylglycerol-3P-13-docose + 0.002 1-acylglycerol-3P-13-eicose + 0.002 1-acylglycerol-3P-13-octade + 0.002 1-acylglycerol-3P-15-tetra + 0.003 1-acylglycerol-3P-4,7,10,13,16,19-doco + 0.002 1-acylglycerol-3P-4,7,10,13,16-docosa + 0.0068 1-acylglycerol-3P-5,8,11,14,17-eico + 0.002 1-acylglycerol-3P-5,8,11-eico + 0.002 1-acylglycerol-3P-5-tetrade + 0.002 1-acylglycerol-3P-6,9,12,15,18,21-tetra + 0.002 1-acylglycerol-3P-6,9,12,15,18-tetraco + 0.002 1-acylglycerol-3P-6,9,12,15-octa + 0.002 1-acylglycerol-3P-6,9-octa + 0.002 1-acylglycerol-3P-7,10,13,16,19-docosa + 0.002 1-acylglycerol-3P-7,10,13,16-docosa + 0.0358 1-acylglycerol-3P-7-hexade + 0.002 1-acylglycerol-3P-7-octade + 0.002 1-acylglycerol-3P-7-tetrade + 0.002 1-acylglycerol-3P-8,11,14,17-eico + 0.002 1-acylglycerol-3P-8,11-eico + 0.002 1-acylglycerol-3P-9,12,15,18,21-tetra + 0.002 1-acylglycerol-3P-9,12,15,18-tetraco + 0.002 1-acylglycerol-3P-9-eicose + 0.002 1-acylglycerol-3P-9-heptade + 0.002 1-acylglycerol-3P-9-octade + 0.002 1-acylglycerol-3P-9-tetrade + 0.0136 1-acylglycerol-3P-arach + 0.0453 1-acylglycerol-3P-cis-vac + 0.002 1-acylglycerol-3P-dihomo-gamma + 0.002 1-acylglycerol-3P-docosa + 0.002 1-acylglycerol-3P-eico + 0.002 1-acylglycerol-3P-gamma-lin + 0.002 1-acylglycerol-3P-heneico + 0.002 1-acylglycerol-3P-heptade + 0.002 1-acylglycerol-3P-hexacosa + 0.002 1-acylglycerol-3P-hexecose + 0.002 1-acylglycerol-3P-laur + 0.025 1-acylglycerol-3P-lin + 0.0075 1-acylglycerol-3P-linolen + 0.011 1-acylglycerol-3P-myrist + 0.002 1-acylglycerol-3P-nanode + 0.061 1-acylglycerol-3P-ol + 0.557 1-acylglycerol-3P-palm + 0.002 1-acylglycerol-3P-palmn + 0.002 1-acylglycerol-3P-pentade + 0.138 1-acylglycerol-3P-stea + 0.002 1-acylglycerol-3P-tetraco + 0.002 1-acylglycerol-3P-trico + 0.002 1-acylglycerol-3P-tridec → 1-acylglycerol-3P-LD-SM pool  (cytosol)
   Evidence: PMID 16137928

14. HMR_0561
   0.0001 1-acylglycerol-3P-10,13,16,19-doco + 0.0001 1-acylglycerol-3P-10,13,16-docosa + 0.0001 1-acylglycerol-3P-10-heptade + 0.0001 1-acylglycerol-3P-11,14,17-eico + 0.0001 1-acylglycerol-3P-11,14-eicosa + 0.0001 1-acylglycerol-3P-11-docose + 0.0001 1-acylglycerol-3P-11-eico + 0.0001 1-acylglycerol-3P-12,15,18,21-tetra + 0.0001 1-acylglycerol-3P-13,16,19-doco + 0.0001 1-acylglycerol-3P-13,16-docosa + 0.0001 1-acylglycerol-3P-13-docose + 0.0001 1-acylglycerol-3P-13-eicose + 0.0001 1-acylglycerol-3P-13-octade + 0.0001 1-acylglycerol-3P-15-tetra + 0.0081 1-acylglycerol-3P-4,7,10,13,16,19-doco + 0.0016 1-acylglycerol-3P-4,7,10,13,16-docosa + 0.0003 1-acylglycerol-3P-5,8,11,14,17-eico + 0.0001 1-acylglycerol-3P-5,8,11-eico + 0.0001 1-acylglycerol-3P-5-tetrade + 0.0001 1-acylglycerol-3P-6,9,12,15,18,21-tetra + 0.0001 1-acylglycerol-3P-6,9,12,15,18-tetraco + 0.0025 1-acylglycerol-3P-6,9,12,15-octa + 0.0001 1-acylglycerol-3P-6,9-octa + 0.0018 1-acylglycerol-3P-7,10,13,16,19-docosa + 0.0032 1-acylglycerol-3P-7,10,13,16-docosa + 0.0229 1-acylglycerol-3P-7-hexade + 0.0001 1-acylglycerol-3P-7-octade + 0.0001 1-acylglycerol-3P-7-tetrade + 0.0001 1-acylglycerol-3P-8,11,14,17-eico + 0.0001 1-acylglycerol-3P-8,11-eico + 0.0001 1-acylglycerol-3P-9,12,15,18,21-tetra + 0.0001 1-acylglycerol-3P-9,12,15,18-tetraco + 0.0001 1-acylglycerol-3P-9-eicose + 0.0001 1-acylglycerol-3P-9-heptade + 0.0001 1-acylglycerol-3P-9-octade + 0.0001 1-acylglycerol-3P-9-tetrade + 0.0521 1-acylglycerol-3P-arach + 0.0217 1-acylglycerol-3P-cis-vac + 0.0023 1-acylglycerol-3P-dihomo-gamma + 0.0001 1-acylglycerol-3P-docosa + 0.0001 1-acylglycerol-3P-eico + 0.003 1-acylglycerol-3P-gamma-lin + 0.0001 1-acylglycerol-3P-heneico + 0.0001 1-acylglycerol-3P-heptade + 0.0001 1-acylglycerol-3P-hexacosa + 0.0001 1-acylglycerol-3P-hexecose + 0.0001 1-acylglycerol-3P-laur + 0.281 1-acylglycerol-3P-lin + 0.0119 1-acylglycerol-3P-linolen + 0.0024 1-acylglycerol-3P-myrist + 0.0001 1-acylglycerol-3P-nanode + 0.4226 1-acylglycerol-3P-ol + 0.12 1-acylglycerol-3P-palm + 0.0001 1-acylglycerol-3P-palmn + 0.0001 1-acylglycerol-3P-pentade + 0.0384 1-acylglycerol-3P-stea + 0.0001 1-acylglycerol-3P-tetraco + 0.0001 1-acylglycerol-3P-trico + 0.0001 1-acylglycerol-3P-tridec → 1-acylglycerol-3P-bile-PC pool  (cytosol)
   Evidence: PMID 3111757

15. HMR_0688
   fatty acid-LD-PC pool ⇌ 0.0005 (10Z)-heptadecenoic acid + 0.0005 (11Z,14Z)-eicosadienoic acid + 0.0005 (11Z,14Z,17Z)-eicosatrienoic acid + 0.0005 (13Z)-eicosenoic acid + 0.0005 (13Z)-octadecenoic acid + 0.0005 (13Z,16Z)-docosadienoic acid + 0.0039 (4Z,7Z,10Z,13Z,16Z)-DPA + 0.0005 (6Z,9Z)-octadecadienoic acid + 0.0005 (6Z,9Z,12Z,15Z,18Z)-TPA + 0.0005 (6Z,9Z,12Z,15Z,18Z,21Z)-THA + 0.0005 (7Z)-octadecenoic acid + 0.0005 (7Z)-tetradecenoic acid + 0.0005 (9E)-tetradecenoic acid + 0.0005 (9Z,12Z,15Z,18Z)-TTA + 0.0005 (9Z,12Z,15Z,18Z,21Z)-TPA + 0.0005 10,13,16,19-docosatetraenoic acid + 0.0005 10,13,16-docosatriynoic acid + 0.0005 12,15,18,21-tetracosatetraenoic acid + 0.0005 13,16,19-docosatrienoic acid + 0.0005 7-palmitoleic acid + 0.0005 8,11-eicosadienoic acid + 0.0005 9-eicosenoic acid + 0.0005 9-heptadecylenic acid + 0.0011 adrenic acid + 0.0709 arachidonate + 0.0005 behenic acid + 0.0005 cerotic acid + 0.0005 cis-cetoleic acid + 0.0005 cis-erucic acid + 0.0005 cis-gondoic acid + 0.0271 cis-vaccenic acid + 0.0252 DHA + 0.0228 dihomo-gamma-linolenate + 0.0056 DPA + 0.0005 eicosanoate + 0.0005 elaidate + 0.0109 EPA + 0.0036 gamma-linolenate + 0.0005 henicosanoic acid + 0.0005 lauric acid + 0.0005 lignocerate + 0.2479 linoleate + 0.0047 linolenate + 0.0005 margaric acid + 0.0005 mead acid + 0.0054 myristic acid + 0.0005 nervonic acid + 0.0005 nonadecylic acid + 0.1143 oleate + 0.0178 omega-3-arachidonic acid + 0.2781 palmitate + 0.0105 palmitolate + 0.0005 pentadecylic acid + 0.0005 physeteric acid + 0.1271 stearate + 0.0026 stearidonic acid + 0.0005 tricosanoic acid + 0.0005 tridecylic acid + 0.0005 ximenic acid  (cytosol)
   Evidence: PMID 16137923

16. HMR_0692
   fatty acid-LD-SM pool ⇌ 0.002 (10Z)-heptadecenoic acid + 0.002 (11Z,14Z)-eicosadienoic acid + 0.002 (11Z,14Z,17Z)-eicosatrienoic acid + 0.002 (13Z)-eicosenoic acid + 0.002 (13Z)-octadecenoic acid + 0.002 (13Z,16Z)-docosadienoic acid + 0.002 (4Z,7Z,10Z,13Z,16Z)-DPA + 0.002 (6Z,9Z)-octadecadienoic acid + 0.002 (6Z,9Z,12Z,15Z,18Z)-TPA + 0.002 (6Z,9Z,12Z,15Z,18Z,21Z)-THA + 0.002 (7Z)-octadecenoic acid + 0.002 (7Z)-tetradecenoic acid + 0.002 (9E)-tetradecenoic acid + 0.002 (9Z,12Z,15Z,18Z)-TTA + 0.002 (9Z,12Z,15Z,18Z,21Z)-TPA + 0.002 10,13,16,19-docosatetraenoic acid + 0.002 10,13,16-docosatriynoic acid + 0.002 12,15,18,21-tetracosatetraenoic acid + 0.002 13,16,19-docosatrienoic acid + 0.002 7-palmitoleic acid + 0.002 8,11-eicosadienoic acid + 0.002 9-eicosenoic acid + 0.002 9-heptadecylenic acid + 0.002 adrenic acid + 0.0136 arachidonate + 0.002 behenic acid + 0.002 cerotic acid + 0.002 cis-cetoleic acid + 0.002 cis-erucic acid + 0.002 cis-gondoic acid + 0.0453 cis-vaccenic acid + 0.003 DHA + 0.002 dihomo-gamma-linolenate + 0.002 DPA + 0.002 eicosanoate + 0.002 elaidate + 0.0068 EPA + 0.002 gamma-linolenate + 0.002 henicosanoic acid + 0.002 lauric acid + 0.002 lignocerate + 0.025 linoleate + 0.0075 linolenate + 0.002 margaric acid + 0.002 mead acid + 0.011 myristic acid + 0.002 nervonic acid + 0.002 nonadecylic acid + 0.061 oleate + 0.002 omega-3-arachidonic acid + 0.557 palmitate + 0.0358 palmitolate + 0.002 pentadecylic acid + 0.002 physeteric acid + 0.138 stearate + 0.002 stearidonic acid + 0.002 tricosanoic acid + 0.002 tridecylic acid + 0.002 ximenic acid  (cytosol)
   Evidence: PMID 16137923

17. HMR_10019
   H2O + 3 palmitate + sn-glycerol-3-phosphate + 0.27 stearate → Pi + fatty acid pool  (cytosol)

18. HMR_5238
   LDL remnant → 25 2-lysolecithin pool + apoB100 + 110 CDP-diacylglycerol-LD-PI pool + 425 PC-LD pool + 30 PE-LD pool + 160 SM pool  (lysosome)

19. HMR_5247
   chylomicron remnant [lysosome] → 2-lysolecithin pool [lysosome] + apoB48 [lysosome] + apoE [lysosome] + 2 cholesterol [lysosome] + 3 cholesterol-ester pool [lysosome] + PC-LD pool [lysosome] + PE-LD pool [lysosome] + PI pool [lysosome] + PS-LD pool [lysosome] + SM pool [cytosol] + 90 TAG-LD pool [lysosome]

20. HMR_10016
   0.0778 alanine + 0.0531 arginine + 0.0373 asparagine + 0.0547 aspartate + 0.014 cysteine + 0.0778 glutamate + 0.0442 glutamine + 0.0697 glycine + 0.0205 histidine + 0.0502 isoleucine + 0.095 leucine + 0.0716 lysine + 0.023 methionine + 0.0363 phenylalanine + 0.0499 proline + 0.0679 serine + 0.0526 threonine + 0.0096 tryptophan + 0.0274 tyrosine + 0.0674 valine → protein pool  (cytosol)

21. HMR_10018
   0.41 choline + CTP + 0.38 ethanolamine + 0.1 inositol + 0.11 serine + phosphatidate → CMP + PPi + phosphatidyl pool  (cytosol)

22. HMR_10020
   0.004256 (S)-dihydroorotate + 0.001372 2,3-bisphospho-D-glycerate + 0.002171 3-phospho-D-glycerate + 0.002548 3-phosphoserine + 0.000168 acetyl-CoA + 0.003295 ADP + 0.004615 AKG + 0.040409 alanine + 0.000243 AMP + 0.001476 arginine + 0.001245 asparagine + 0.086401 aspartate + 0.027057 ATP + 0.003381 citrate + 0.023369 CoA + 0.005194 CTP + 0.000486 cysteine + 0.000214 dCMP + 0.009415 DHAP + 0.008772 fructose-1,6-bisphosphate + 0.000562 fructose-6-phosphate + 0.002808 fumarate + 0.000816 GAP + 0.000174 GDP + 0.003908 glucose-6-phosphate + 0.36912 glutamate + 0.099753 glutamine + 0.021499 glycine + 0.000104 GMP + 0.017868 GSH + 0.000104 GSSG + 0.00392 GTP + 0.002374 histidine + 0.000185 isocitrate + 0.010185 isoleucine + 0.010185 leucine + 0.00293 lysine + 0.008043 malate + 0.0037 methionine + 0.002907 NAD+ + 0.000434 NADH + 0.000162 NADP+ + 0.000376 NADPH + 0.004864 phenylalanine + 0.010237 phenylpyruvate + 0.007133 proline + 0.034017 pyruvate + 0.000162 ribose-5-phosphate + 0.028134 serine + 0.038748 threonine + 0.001042 tryptophan + 0.005431 tyrosine + 0.00077 UDP + 0.00883 UDP-glucose + 0.000567 UDP-glucuronate + 0.051926 UDP-N-acetylglucosamine + 0.010208 UTP + 0.008761 valine → metabolite pool  (cytosol)

23. HMR_0556
   0.0005 1-acylglycerol-3P-10,13,16,19-doco + 0.0005 1-acylglycerol-3P-10,13,16-docosa + 0.0005 1-acylglycerol-3P-10-heptade + 0.0005 1-acylglycerol-3P-11,14,17-eico + 0.0005 1-acylglycerol-3P-11,14-eicosa + 0.0005 1-acylglycerol-3P-11-docose + 0.0005 1-acylglycerol-3P-11-eico + 0.0005 1-acylglycerol-3P-12,15,18,21-tetra + 0.0005 1-acylglycerol-3P-13,16,19-doco + 0.0005 1-acylglycerol-3P-13,16-docosa + 0.0005 1-acylglycerol-3P-13-docose + 0.0005 1-acylglycerol-3P-13-eicose + 0.0005 1-acylglycerol-3P-13-octade + 0.0005 1-acylglycerol-3P-15-tetra + 0.0252 1-acylglycerol-3P-4,7,10,13,16,19-doco + 0.0039 1-acylglycerol-3P-4,7,10,13,16-docosa + 0.0109 1-acylglycerol-3P-5,8,11,14,17-eico + 0.0005 1-acylglycerol-3P-5,8,11-eico + 0.0005 1-acylglycerol-3P-5-tetrade + 0.0005 1-acylglycerol-3P-6,9,12,15,18,21-tetra + 0.0005 1-acylglycerol-3P-6,9,12,15,18-tetraco + 0.0026 1-acylglycerol-3P-6,9,12,15-octa + 0.0005 1-acylglycerol-3P-6,9-octa + 0.0056 1-acylglycerol-3P-7,10,13,16,19-docosa + 0.0011 1-acylglycerol-3P-7,10,13,16-docosa + 0.0105 1-acylglycerol-3P-7-hexade + 0.0005 1-acylglycerol-3P-7-octade + 0.0005 1-acylglycerol-3P-7-tetrade + 0.0178 1-acylglycerol-3P-8,11,14,17-eico + 0.0005 1-acylglycerol-3P-8,11-eico + 0.0005 1-acylglycerol-3P-9,12,15,18,21-tetra + 0.0005 1-acylglycerol-3P-9,12,15,18-tetraco + 0.0005 1-acylglycerol-3P-9-eicose + 0.0005 1-acylglycerol-3P-9-heptade + 0.0005 1-acylglycerol-3P-9-octade + 0.0005 1-acylglycerol-3P-9-tetrade + 0.0709 1-acylglycerol-3P-arach + 0.0271 1-acylglycerol-3P-cis-vac + 0.0228 1-acylglycerol-3P-dihomo-gamma + 0.0005 1-acylglycerol-3P-docosa + 0.0005 1-acylglycerol-3P-eico + 0.0036 1-acylglycerol-3P-gamma-lin + 0.0005 1-acylglycerol-3P-heneico + 0.0005 1-acylglycerol-3P-heptade + 0.0005 1-acylglycerol-3P-hexacosa + 0.0005 1-acylglycerol-3P-hexecose + 0.0005 1-acylglycerol-3P-laur + 0.2479 1-acylglycerol-3P-lin + 0.0047 1-acylglycerol-3P-linolen + 0.0054 1-acylglycerol-3P-myrist + 0.0005 1-acylglycerol-3P-nanode + 0.1143 1-acylglycerol-3P-ol + 0.2781 1-acylglycerol-3P-palm + 0.0005 1-acylglycerol-3P-palmn + 0.0005 1-acylglycerol-3P-pentade + 0.1271 1-acylglycerol-3P-stea + 0.0005 1-acylglycerol-3P-tetraco + 0.0005 1-acylglycerol-3P-trico + 0.0005 1-acylglycerol-3P-tridec → 1-acylglycerol-3P-LD-PC pool  (cytosol)
   Evidence: PMID 16137924

24. HMR_0686
   fatty acid-LD-TG2 pool → 0.0001 (10Z)-heptadecenoic acid + 0.0001 (11Z,14Z)-eicosadienoic acid + 0.0001 (11Z,14Z,17Z)-eicosatrienoic acid + 0.0001 (13Z)-eicosenoic acid + 0.0001 (13Z)-octadecenoic acid + 0.0001 (13Z,16Z)-docosadienoic acid + 0.0016 (4Z,7Z,10Z,13Z,16Z)-DPA + 0.0001 (6Z,9Z)-octadecadienoic acid + 0.0001 (6Z,9Z,12Z,15Z,18Z)-TPA + 0.0001 (6Z,9Z,12Z,15Z,18Z,21Z)-THA + 0.0001 (7Z)-octadecenoic acid + 0.0001 (7Z)-tetradecenoic acid + 0.0001 (9E)-tetradecenoic acid + 0.0001 (9Z,12Z,15Z,18Z)-TTA + 0.0001 (9Z,12Z,15Z,18Z,21Z)-TPA + 0.0001 10,13,16,19-docosatetraenoic acid + 0.0001 10,13,16-docosatriynoic acid + 0.0001 12,15,18,21-tetracosatetraenoic acid + 0.0001 13,16,19-docosatrienoic acid + 0.0001 7-palmitoleic acid + 0.0001 8,11-eicosadienoic acid + 0.0001 9-eicosenoic acid + 0.0001 9-heptadecylenic acid + 0.0032 adrenic acid + 0.0521 arachidonate + 0.0001 behenic acid + 0.0001 cerotic acid + 0.0001 cis-cetoleic acid + 0.0001 cis-erucic acid + 0.0001 cis-gondoic acid + 0.0217 cis-vaccenic acid + 0.0081 DHA + 0.0023 dihomo-gamma-linolenate + 0.0018 DPA + 0.0001 eicosanoate + 0.0001 elaidate + 0.0003 EPA + 0.003 gamma-linolenate + 0.0001 henicosanoic acid + 0.0001 lauric acid + 0.0001 lignocerate + 0.281 linoleate + 0.0119 linolenate + 0.0001 margaric acid + 0.0001 mead acid + 0.0024 myristic acid + 0.0001 nervonic acid + 0.0001 nonadecylic acid + 0.4226 oleate + 0.0001 omega-3-arachidonic acid + 0.12 palmitate + 0.0229 palmitolate + 0.0001 pentadecylic acid + 0.0001 physeteric acid + 0.0384 stearate + 0.0025 stearidonic acid + 0.0001 tricosanoic acid + 0.0001 tridecylic acid + 0.0001 ximenic acid  (cytosol)
   Evidence: PMID 16137923

Genes: MGLL, ABHD12, ABHD6, PLIN3, BSCL2, FITM2, PRKACA, PRKACB, PPP1CA, PPP1CC, PPP1CB

Subsystem: Pool reactions